Arginine and proline metabolism in Coprococcus sp. CAG:782 (metagenomic species pangenome msp_0668)
Subsystem of Gut microbiome atlas model msp_0668, a genome-scale metabolic model of Coprococcus sp. CAG:782 (metagenomic species pangenome msp_0668). It holds 19 reactions.
The model file names no subsystems; reactions are grouped by the subsystem or pathway that their identifiers have in BiGG, VMH, KEGG or MetaCyc, so a group may be only a fragment of its pathway.

1. L-Arginine carboxy-lyase (rxn00405), EC 4.1.1.19
   L-Arginine + H+ => CO2 + Agmatine  (cytosol)

2. Agmatine iminohydrolase (rxn01029), EC 3.5.3.12
   H2O + Agmatine => NH3 + N-Carbamoylputrescine  (cytosol)

3. N2-Acetyl-L-ornithine:2-oxoglutarate aminotransferase (rxn01637), EC 2.6.1.11
   2-Oxoglutarate + N-Acetylornithine <=> L-Glutamate + 2-Acetamido-5-oxopentanoate  (cytosol)

4. ATP:L-glutamate 5-phosphotransferase (rxn00179), EC 2.7.2.11
   ATP + L-Glutamate + H+ <=> ADP + L-Glutamyl 5-phosphate  (cytosol)

5. L-Glutamate-5-semialdehyde:NADP+ 5-oxidoreductase (phosphorylationg) (rxn02373), EC 1.2.1.41
   NADP + Phosphate + L-Glutamate5-semialdehyde <=> NADPH + L-Glutamyl 5-phosphate  (cytosol)

6. Acetyl-CoA:L-glutamate N-acetyltransferase (rxn00192), EC 2.3.1.1
   Acetyl-CoA + L-Glutamate => CoA + H+ + N-Acetyl-L-glutamate  (cytosol)

7. N2-Acetyl-L-ornithine:L-glutamate N-acetyltransferase (rxn01636), EC 2.3.1.35
   L-Glutamate + N-Acetylornithine <=> Ornithine + N-Acetyl-L-glutamate  (cytosol)

8. L-Ornithine carboxy-lyase (rxn00470), EC 4.1.1.17
   Ornithine + H+ => CO2 + Putrescine  (cytosol)

9. putrescine:2-oxoglutarate aminotransferase (rxn00856), EC 2.6.1.29, 2.6.1.82
   2-Oxoglutarate + Putrescine <=> L-Glutamate + 4-Aminobutanal  (cytosol)

10. 4-aminobutanal:NAD+ 1-oxidoreductase (rxn01851), EC 1.2.1.19, 1.2.1.3
   H2O + NAD + 4-Aminobutanal => NADH + 2 H+ + GABA  (cytosol)

11. L-Ornithine ammonia-lyase(cyclizing) (rxn00471), EC 4.3.1.12
   Ornithine => NH3 + H+ + L-Proline  (cytosol)

12. L-Proline:NAD+ 5-oxidoreductase (rxn00929), EC 1.5.1.2
   NAD + L-Proline <=> NADH + H+ + 1-Pyrroline-5-carboxylate  (cytosol)

13. L-Proline:NADP+ 5-oxidoreductase (rxn00931), EC 1.5.1.2
   NADP + L-Proline <=> NADPH + H+ + 1-Pyrroline-5-carboxylate  (cytosol)

14. Carbamoyl-phosphate:L-ornithine carbamoyltransferase (rxn01019), EC 2.1.3.3
   Ornithine + Carbamoylphosphate => Phosphate + 2 H+ + Citrulline  (cytosol)

15. ATP:N-acetyl-L-glutamate 5-phosphotransferase (rxn01917), EC 2.7.2.8
   ATP + H+ + N-Acetyl-L-glutamate <=> ADP + n-acetylglutamyl-phosphate  (cytosol)

16. N-Acetyl-L-glutamate-5-semialdehyde:NADP+ 5-oxidoreductase (rxn02465), EC 1.2.1.38
   NADP + Phosphate + 2-Acetamido-5-oxopentanoate <=> NADPH + n-acetylglutamyl-phosphate  (cytosol)

17. trans-4-Hydroxy-L-proline:NAD+ 5-oxidoreductase (rxn02356), EC 1.5.1.2, 1.5.1.12
   NAD + trans-4-Hydroxy-L-proline <=> NADH + H+ + 3-Hydroxy-L-1-pyrroline-5-carboxylate  (cytosol)

18. trans-4-Hydroxy-L-proline:NADP+ 5-oxidoreductase (rxn02358), EC 1.5.1.2, 1.5.1.12
   NADP + trans-4-Hydroxy-L-proline <=> NADPH + H+ + 3-Hydroxy-L-1-pyrroline-5-carboxylate  (cytosol)

19. carbamoyl-phosphate:N2-acetyl-L-ornithine carbamoyltransferase (rxn05012), EC 2.1.3.9
   Carbamoylphosphate + N-Acetylornithine => Phosphate + 2 H+ + N-Acetyl-L-citrulline  (cytosol)